# Glutathione metabolism - Caulobacter sp. ErkDOM-YI
KEGG pathway caue00480
Organism: Caulobacter sp. ErkDOM-YI (Prokaryotes > Bacteria > Alphaproteobacteria > Caulobacter)
The steps and any description are KEGG's general ones. This genome's genes are matched to them by orthology.
Only part of this genome's gene assignments is listed here.
Class: Metabolism > Metabolism of other amino acids

Reactions:
gamma-L-Glutamyl-L-cysteine => Glutathione. ATP + gamma-L-Glutamyl-L-cysteine + Glycine <=> ADP + Orthophosphate + Glutathione (R00497, EC 6.3.2.3). Catalysed by glutathione synthase: gshB (ACN2C6_16225).
NADPH + Glutathione disulfide => NADP+ + Glutathione. 2 Glutathione + NADP+ <=> Glutathione disulfide + NADPH + H+ (R00115, EC 1.8.1.7). Catalysed by glutathione reductase (NADPH): gor (ACN2C6_10740), gor (ACN2C6_14735), gor (ACN2C6_19675).
NADP+ => NADPH. beta-D-Glucose 6-phosphate + NADP+ <=> D-Glucono-1,5-lactone 6-phosphate + NADPH + H+ (R02736, EC 1.1.1.363, 1.1.1.49). Catalysed by glucose-6-phosphate 1-dehydrogenase: zwf (ACN2C6_05315).
L-Ornithine => Putrescine. L-Ornithine <=> Putrescine + CO2 (R00670, EC 4.1.1.17). Catalysed by ornithine decarboxylase: ACN2C6_15320.
